Shigella_1 (cgj-tang/MAMBO_MCMC_run): Purine metabolism
Organism: Shigella flexneri 2a str. 301
69 reactions and 50 genes.
The model file names no subsystems; reactions are grouped by the subsystem or pathway that their identifiers have in BiGG, VMH, KEGG or MetaCyc, so a group may be only a fragment of its pathway.

- ATP + AMP + H+ <-> 2 ADP in the cytosol_0. ATP:AMP phosphotransferase (EC 2.7.4.3), encoded by fig|198214.7.peg.481.
- H2O + AMP <-> ribose-5-phosphate + Adenine in the cytosol_0. AMP phosphoribohydrolase (EC 3.2.2.4), encoded by fig|198214.7.peg.2457.
- H2O + H+ + Adenine -> NH3 + HYXN in the cytosol_0. Adenine aminohydrolase (EC 3.5.4.2), encoded by fig|198214.7.peg.4481.
- PRPP + HYXN -> PPi + H+ + IMP in the cytosol_0. IMP diphosphate phospho D ribosyltransferase (EC 2.4.2.8), encoded by fig|198214.7.peg.138.
- GTP + L-Aspartate + IMP -> Phosphate + GDP + 2 H+ + Adenylosuccinate in the cytosol_0. IMP:L-aspartate ligase (GDP-forming) (EC 6.3.4.4), encoded by fig|198214.7.peg.5106.
- Adenylosuccinate <-> AMP + Fumarate in the cytosol_0. N6 1 2 dicarboxyethylAMP AMP lyase fumarate forming (EC 4.3.2.2), encoded by (fig|198214.7.peg.1351) or (fig|198214.7.peg.1351).
- SAICAR <-> H+ + Fumarate + AICAR in the cytosol_0. 1 5 Phosphoribosyl 5 amino 4 N succinocarboxamide imidazole AMP lyase (EC 4.3.2.2), encoded by (fig|198214.7.peg.1351) or (fig|198214.7.peg.1351).
- 10-Formyltetrahydrofolate + AICAR <-> Tetrahydrofolate + FAICAR in the cytosol_0. 10 Formyltetrahydrofolate 5 phosphoribosyl 5 amino 4 imidazolecarboxamide formyltransferase (EC 2.1.2.3), encoded by (fig|198214.7.peg.4803) and (fig|198214.7.peg.4803).
- 10-Formyltetrahydrofolate + GAR <-> H+ + Tetrahydrofolate + N-Formyl-GAR in the cytosol_0. 10 Formyltetrahydrofolate 5 phosphoribosylglycinamide formyltransferase (EC 2.1.2.2), encoded by (fig|198214.7.peg.3040) or (fig|198214.7.peg.3040).
- H2O + ATP + L-Glutamine + N-Formyl-GAR -> ADP + Phosphate + L-Glutamate + H+ + 5'-Phosphoribosylformylglycinamidine in the cytosol_0. 5 Phosphoribosylformylglycinamide L glutamine amido ligase ADP forming (EC 6.3.5.3), encoded by unknown gene and (fig|198214.7.peg.3109) and (fig|198214.7.peg.3109).
- ATP + 5'-Phosphoribosylformylglycinamidine <-> ADP + Phosphate + H+ + AIR in the cytosol_0. 2 Formamido N1 5 phosphoribosylacetamidine cyclo ligase ADP forming (EC 6.3.3.1), encoded by (fig|198214.7.peg.3039) or (fig|198214.7.peg.3039).
- H2O + IMP <-> FAICAR in the cytosol_0. IMP 1,2-hydrolase (decyclizing) (EC 2.1.2.3, 3.5.4.10), encoded by (fig|198214.7.peg.4803) and (fig|198214.7.peg.4803).
- H2O + IMP -> Phosphate + Inosine in the cytosol_0. Inosine 5'-monophosphate phosphohydrolase (EC 3.1.3.5, 3.1.3.99), encoded by (fig|198214.7.peg.487) or (fig|198214.7.peg.5440).
- Phosphate + Inosine <-> HYXN + Ribose 1-phosphate in the cytosol_0. inosine phosphate alpha D ribosyltransferase (EC 2.4.2.1, 2.4.2.15), encoded by fig|198214.7.peg.5204.
- H2O + NAD + HYXN <-> NADH + H+ + XAN in the cytosol_0. hypoxanthine NAD oxidoreductase (EC 1.17.1.4), encoded by (fig|198214.7.peg.3412) or (fig|198214.7.peg.3413) or (fig|198214.7.peg.3414).
- H2O + NAD + XAN -> NADH + H+ + Urate in the cytosol_0. xanthine:NAD+ oxidoreductase (EC 1.1.1.204, 1.17.1.4), encoded by (fig|198214.7.peg.3413) and (fig|198214.7.peg.3414) and (fig|198214.7.peg.3412).
- PRPP + XAN -> PPi + H+ + XMP in the cytosol_0. XMP:pyrophosphate phosphoribosyltransferase (EC 2.4.2.22, 2.4.2.8), encoded by (fig|198214.7.peg.138) or (fig|198214.7.peg.327).
- H2O + XMP -> Phosphate + Xanthosine in the cytosol_0. Xanthosine 5'-phosphate phosphohydrolase (EC 3.1.3.5), encoded by (fig|198214.7.peg.5440) or (fig|198214.7.peg.487).
- Phosphate + Xanthosine <-> XAN + Ribose 1-phosphate in the cytosol_0. Xanthosine:orthophosphate ribosyltransferase (EC 2.4.2.-, 2.4.2.1), encoded by fig|198214.7.peg.5204.
- Phosphate + Guanosine <-> Guanine + Ribose 1-phosphate in the cytosol_0. guanosine phosphate alpha D ribosyltransferase (EC 2.4.2.1, 2.4.2.15), encoded by fig|198214.7.peg.5204.
- PRPP + Guanine -> PPi + H+ + GMP in the cytosol_0. GMP diphosphate 5 phospho alpha D ribosyltransferase (EC 2.4.2.22, 2.4.2.7, 2.4.2.8), encoded by (fig|198214.7.peg.138) or (fig|198214.7.peg.327).
- NADPH + 2 H+ + GMP -> NADP + NH3 + IMP in the cytosol_0. inosine 5 phosphate NADP oxidoreductase aminating (EC 1.6.6.8, 1.7.1.7), encoded by fig|198214.7.peg.115.
- H2O + NAD + IMP <-> NADH + H+ + XMP in the cytosol_0. IMP:NAD+ oxidoreductase (EC 1.1.1.205), encoded by fig|198214.7.peg.3052.
- ATP + Inosine <-> ADP + H+ + IMP in the cytosol_0. ATP:inosine 5'-phosphotransferase (EC 2.7.1.73), encoded by fig|198214.7.peg.484.
- H2O + GMP -> Phosphate + Guanosine in the cytosol_0. Guanosine 5'-monophosphate phosphohydrolase (EC 3.1.3.5), encoded by (fig|198214.7.peg.487) or (fig|198214.7.peg.5440).
- ATP + Guanosine <-> ADP + H+ + GMP in the cytosol_0. ATP guanosine 5 phosphotransferase (EC 2.7.1.73), encoded by fig|198214.7.peg.484.
- H2O + cGMP <-> H+ + GMP in the cytosol_0. Guanosine 3',5'-cyclic phosphate 5'-nucleotidohydrolase (EC 3.1.4.17, 3.1.4.35), encoded by fig|198214.7.peg.3647.
- ATP + H+ + GMP <-> ADP + GDP in the cytosol_0. ATP GMP phosphotransferase (EC 2.7.4.8), encoded by (fig|198214.7.peg.4352) or (fig|198214.7.peg.4352).
- Phosphate + Deoxyguanosine <-> Guanine + deoxyribose-1-phosphate in the cytosol_0. Deoxyguanosine:orthophosphate ribosyltransferase (EC 2.4.2.1, 2.4.2.4), encoded by fig|198214.7.peg.5204.
- H2O + H+ + Guanine -> NH3 + XAN in the cytosol_0. Guanine aminohydrolase (EC 3.5.4.3), encoded by fig|198214.7.peg.1944.
- Phosphate + Deoxyadenosine <-> Adenine + deoxyribose-1-phosphate in the cytosol_0. Deoxyadenosine:orthophosphate ribosyltransferase (EC 2.4.2.1), encoded by fig|198214.7.peg.5204.
- PRPP + Adenine -> PPi + AMP + H+ in the cytosol_0. AMP diphosphate phospho D ribosyltransferase (EC 2.4.2.7, 2.4.2.8), encoded by fig|198214.7.peg.476.
- Phosphate + Adenosine <-> Adenine + Ribose 1-phosphate in the cytosol_0. Adenosine phosphate alpha D ribosyltransferase (EC 2.4.2.1), encoded by fig|198214.7.peg.5204.
- Phosphate + Deoxyinosine <-> HYXN + deoxyribose-1-phosphate in the cytosol_0. Deoxyinosine:orthophosphate ribosyltransferase (EC 2.4.2.1, 2.4.2.4), encoded by fig|198214.7.peg.5204.
- H2O + dGMP -> Phosphate + Deoxyguanosine in the cytosol_0. 2'-Deoxyguanosine 5'-monophosphate phosphohydrolase (EC 3.1.3.5), encoded by (fig|198214.7.peg.487) or (fig|198214.7.peg.5440).
- GTP + trdrd -> H2O + dGTP + trdox in the cytosol_0. 2 Deoxyguanosine 5 triphosphate oxydized thioredoxin 2 oxidoreductase (EC 1.17.4.2), encoded by fig|198214.7.peg.5015.
- ATP + dGDP <-> ADP + dGTP in the cytosol_0. ATP dGDP phosphotransferase (EC 2.7.4.6), encoded by fig|198214.7.peg.3062.
- H2O + L-Glutamine + PRPP -> PPi + L-Glutamate + H+ + 5-Phosphoribosylamine in the cytosol_0. 5 phosphoribosylamine diphosphate phospho alpha D ribosyltransferase glutamate amidating (EC 2.4.2.14), encoded by (fig|198214.7.peg.2855) or (fig|198214.7.peg.1486).
- ATP + Glycine + 5-Phosphoribosylamine -> ADP + Phosphate + H+ + GAR in the cytosol_0. 5-Phospho-D-ribosylamine:glycine ligase (ADP-forming) (EC 6.3.4.13), encoded by fig|198214.7.peg.4802.
- ATP + GDP <-> ADP + GTP in the cytosol_0. ATP GDP phosphotransferase (EC 2.7.4.6), encoded by fig|198214.7.peg.3062.
- H2O + AMP -> Phosphate + Adenosine in the cytosol_0. Adenosine 5'-monophosphate phosphohydrolase (EC 3.1.3.5), encoded by (fig|198214.7.peg.5440) or (fig|198214.7.peg.487).
- ATP + Adenosine <-> ADP + AMP + H+ in the cytosol_0. ATP:adenosine 5'-phosphotransferase (EC 2.7.1.20, 2.7.1.74), encoded by fig|198214.7.peg.114.
- H2O + H+ + Adenosine -> NH3 + Inosine in the cytosol_0. Adenosine aminohydrolase (EC 3.5.4.4), encoded by fig|198214.7.peg.1944.
- H2O + AppppA -> 2 ADP in the cytosol_0. P1 P4 bis5 adenosyl tetraphosphate nucleotidebisphosphohydrolase (EC 3.6.1.41), encoded by fig|198214.7.peg.55.
- ATP + H+ + dGMP <-> ADP + dGDP in the cytosol_0. ATP:(d)GMP phosphotransferase (EC 2.7.4.12, 2.7.4.8), encoded by (fig|198214.7.peg.4352) or (fig|198214.7.peg.4352).
- ATP + L-Aspartate + 5'-Phosphoribosyl-4-carboxy-5-aminoimidazole -> ADP + Phosphate + H+ + SAICAR in the cytosol_0. 1 5 Phosphoribosyl 5 amino 4 carboxyimidazole L aspartate ligase ADP forming (EC 6.3.2.6), encoded by (fig|198214.7.peg.3011) or (fig|198214.7.peg.3039).
- ATP + IDP <-> ADP + ITP in the cytosol_0. ATP IDP phosphotransferase (EC 2.7.4.6), encoded by fig|198214.7.peg.3062.
- H2O + ADPribose -> AMP + 2 H+ + ribose-5-phosphate in the cytosol_0. ADPribose ribophosphohydrolase (EC 3.6.1.-, 3.6.1.13, 3.6.1.21), encoded by fig|198214.7.peg.3649.
- ADP + trdrd -> H2O + dADP + trdox in the cytosol_0. 2 Deoxyadenosine 5 diphosphate oxidized thioredoxin 2 oxidoreductase (EC 1.17.4.1), encoded by (fig|198214.7.peg.2777) or ((fig|198214.7.peg.3218) and (fig|198214.7.peg.3217) and (fig|198214.7.peg.3219)) or (fig|198214.7.peg.2776).
- ATP + H+ + dAMP <-> ADP + dADP in the cytosol_0. ATP dAMP phosphotransferase (EC 2.7.4.11, 2.7.4.3), encoded by fig|198214.7.peg.481.
- ATP + dADP <-> ADP + dATP in the cytosol_0. ATP dADP phosphotransferase (EC 2.7.4.6), encoded by fig|198214.7.peg.3062.
- ATP + Sulfate <-> PPi + APS in the cytosol_0. ATP:sulfate adenylyltransferase (EC 2.7.7.4), encoded by (fig|198214.7.peg.3302) or (fig|198214.7.peg.3301).
- ATP + APS <-> ADP + 3-phosphoadenylylsulfate + H+ in the cytosol_0. ATP:adenylylsulfate 3'-phosphotransferase (EC 2.7.1.25), encoded by fig|198214.7.peg.3300.
- ATP + GTP <-> AMP + 2 H+ + Guanosine 5'-triphosphate,3'-diphosphate in the cytosol_0. ATP GTP 3 diphosphotransferase (EC 2.7.6.5), encoded by (fig|198214.7.peg.3330) or (fig|198214.7.peg.4354).
- H2O + Guanosine 5'-triphosphate,3'-diphosphate -> Phosphate + H+ + Guanosine 3',5'-bis(diphosphate) in the cytosol_0. Guanosine 3'-diphosphate 5'-triphosphate 5'-phosphohydrolase (EC 3.6.1.11, 3.6.1.40), encoded by fig|198214.7.peg.4543.
- H2O + Guanosine 3',5'-bis(diphosphate) -> PPi + GDP in the cytosol_0. guanosine 3 5 bisdiphosphate 3 diphosphohydrolase (EC 3.1.7.2), encoded by fig|198214.7.peg.4354.
- ATP -> PPi + H+ + cAMP in the cytosol_0. ATP diphosphate lyase cyclizing 3 5 cyclic AMP forming (EC 4.6.1.1), encoded by ((fig|198214.7.peg.3672) or (fig|198214.7.peg.4573)) or ((fig|198214.7.peg.3672) or (fig|198214.7.peg.4573)).
- H2O + cAMP <-> AMP + H+ in the cytosol_0. Adenosine 3',5'-phosphate 5'-nucleotidohydrolase (EC 3.1.4.17, 3.1.4.53), encoded by fig|198214.7.peg.3647.
- H2O + 2',3'-Cyclic AMP -> H+ + 3'-AMP in the cytosol_0. 2',3'-Cyclic AMP 3'-nucleotidohydrolase (EC 3.1.4.16), encoded by fig|198214.7.peg.5042.
- H2O + 2',3'-Cyclic GMP -> H+ + Gp in the cytosol_0. 2',3'-Cyclic GMP 3'-nucleotidohydrolase (EC 3.1.4.16), encoded by fig|198214.7.peg.5042.
- H2O + dAMP -> Phosphate + Deoxyadenosine in the cytosol_0. 2'-Deoxyadenosine 5'-monophosphate phosphohydrolase (EC 3.1.3.5), encoded by (fig|198214.7.peg.487) or (fig|198214.7.peg.5440).
- H2O + H+ + Deoxyadenosine -> NH3 + Deoxyinosine in the cytosol_0. Deoxyadenosine aminohydrolase (EC 3.5.4.4), encoded by fig|198214.7.peg.1944.
- GDP + trdrd -> H2O + dGDP + trdox in the cytosol_0. 2 Deoxyguanosine 5 diphosphate oxidized thioredoxin 2 oxidoreductase (EC 1.17.4.1), encoded by (fig|198214.7.peg.2777) or ((fig|198214.7.peg.3219) and (fig|198214.7.peg.3217) and (fig|198214.7.peg.3218)) or (fig|198214.7.peg.2776).
- ATP + CO2 + NH3 <-> ADP + 2 H+ + Carbamoylphosphate in the cytosol_0. ATP:carbamate phosphotransferase (EC 2.7.2.2), encoded by fig|198214.7.peg.518.
- H2O + 5-Hydroxyisourate -> H+ + 5-Hydroxy-2-oxo-4-ureido-2,5-dihydro-1H-imidazole-5-carboxylate in the cytosol_0. 5-Hydroxyisourate amidohydrolase (EC 3.5.2.17), encoded by fig|198214.7.peg.1251.
- 5-Hydroxy-2-oxo-4-ureido-2,5-dihydro-1H-imidazole-5-carboxylate -> CO2 + (R)-Allantoin in the cytosol_0. rxn04457, encoded by unknown gene.
- H2O + 2 H+ + Allantoate -> CO2 + NH3 + Ureidoglycine in the cytosol_0. allantoate amidinohydrolase (decarboxylating) (EC 3.5.3.9), encoded by fig|198214.7.peg.516.
- H2O + Ureidoglycine <-> NH3 + Ureidoglycolate in the cytosol_0. Ureidoglycine aminohydrolase (EC 3.5.3.-, 3.5.3.26), encoded by fig|198214.7.peg.516.
- ATP + trdrd -> H2O + dATP + trdox in the cytosol_0. 2 Deoxyadenosine 5 triphosphate oxydized thioredoxin 2 oxidoreductase (EC 1.17.4.2), encoded by fig|198214.7.peg.5015.